Cardiolipin Biosynthesis CL(16:0/18:0/20:3(11Z,14Z,17Z)/22:5(7Z,10Z,13Z,16Z,19Z)) (SMP0280349)

Organism: Mus musculus
Category: Metabolite Pathway / Metabolic

Summary:
Cardiolipin (CL) is an important component of the inner mitochondrial membrane where it constitutes about 20% of the total lipid composition. It is essential for the optimal function of numerous enzymes that are involved in mitochondrial energy metabolism (Wikipedia). Cardiolipin biosynthesis occurs mainly in the mitochondria, but there also exists an alternative synthesis route for CDP-diacylglycerol that takes place in the endoplasmic reticulum. This second route may supplement this pathway. All membrane-localized enzymes are coloured dark green in the image. First, dihydroxyacetone phosphate (or glycerone phosphate) from glycolysis is used by the cytosolic enzyme glycerol-3-phosphate dehydrogenase [NAD(+)] to synthesize sn-glycerol 3-phosphate. Second, the mitochondrial outer membrane enzyme glycerol-3-phosphate acyltransferase esterifies an acyl-group to the sn-1 position of sn-glycerol 3-phosphate to form 1-acyl-sn-glycerol 3-phosphate (lysophosphatidic acid or LPA). Third, the enzyme 1-acyl-sn-glycerol-3-phosphate acyltransferase converts LPA into phosphatidic acid (PA or 1,2-diacyl-sn-glycerol 3-phosphate) by esterifying an acyl-group to the sn-2 position of the glycerol backbone. PA is then transferred to the inner mitochondrial membrane to continue cardiolipin synthesis. Fourth, magnesium-dependent phosphatidate cytidylyltransferase catalyzes the conversion of PA into CDP-diacylglycerol. Fifth, CDP-diacylglycerol--glycerol-3-phosphate 3-phosphatidyltransferase synthesizes phosphatidylglycerophosphate (PGP). Sixth, phosphatidylglycerophosphatase and protein-tyrosine phosphatase dephosphorylates PGP to form phosphatidylglycerol (PG). Last, cardiolipin synthase catalyzes the synthesis of cardiolipin by transferring a phosphatidyl group from a second CDP-diacylglycerol to PG. It requires a divalent metal cation cofactor.

Reactions among these elements:
1. Dihydroxyacetone phosphate + NADH => Glycerol 3-phosphate + NAD; catalysed by Glycerol-3-phosphate dehydrogenase [NAD(+)], cytoplasmic (Gpd1)
2. LysoPA(16:0/0:0) + Stearoyl-CoA => PA(16:0/18:0) + Coenzyme A; catalysed by 1-Acyl-sn-glycerol-3-phosphate acyltransferase epsilon (Agpat5)
3. Cytidine triphosphate + PA(16:0/18:0) => Pyrophosphate + CDP-DG(16:0/18:0); catalysed by Phosphatidate cytidylyltransferase 2 (Cds2)
4. CDP-DG(16:0/18:0) + Glycerol 3-phosphate => PGP(16:0/18:0) + Cytidine monophosphate; catalysed by CDP-diacylglycerol--glycerol-3-phosphate 3-phosphatidyltransferase, mitochondrial (Pgs1)

Proteins:
Glycerol-3-phosphate dehydrogenase [NAD(+)], cytoplasmic (Gpd1, P13707); Glycerol-3-phosphate dehydrogenase [NAD(+)], cytoplasmic (Gpd1, Q5DTS5); 1-Acyl-sn-glycerol-3-phosphate acyltransferase epsilon (Agpat5, Q9D1E8); 1-acyl-sn-glycerol-3-phosphate acyltransferase epsilon (Agpat5, Q8CGN6); Phosphatidate cytidylyltransferase 2 (Cds2, Q99L43); Phosphatidate cytidylyltransferase 2 (Cds2, Q6NSU1); CDP-diacylglycerol--glycerol-3-phosphate 3-phosphatidyltransferase, mitochondrial (Pgs1, Q8BHF7); CDP-diacylglycerol--glycerol-3-phosphate 3-phosphatidyltransferase, mitochondrial (Pgs1, Q8R4R7); Phosphatidylglycerophosphatase and protein-tyrosine phosphatase 1 (Ptpmt1, Q66GT5); Phosphatidylglycerophosphatase and protein-tyrosine phosphatase 1 (Ptpmt1, Q9D622); Glycerol-3-phosphate acyltransferase

Genes in the diagram:
Gpam

Metabolites:
CDP-DG(16:0/18:0); Coenzyme A; Cytidine monophosphate; Cytidine triphosphate; Dihydroxyacetone phosphate; Glycerol 3-phosphate; Hydrogen Ion; LysoPA(16:0/0:0); NAD; NADH; PA(16:0/18:0); PG(16:0/16:0); PGP(16:0/18:0); Phosphate; Pyrophosphate; Stearoyl-CoA; Water

References:
PMID 3027100, PMID 3755721, PMID 3015943, PMID 1721057, PMID 16682971, PMID 16141072